S-methyl-5-thio-alpha-D-ribose 1-phosphate degradation II in an organism or community that the file does not name
Subsystem of GCA_000011065.1 (dienerlab/2026_strain_course), a genome-scale metabolic model of an organism or community that the file does not name. It holds 3 reactions and 4 genes.

reaction | equation | compartment | EC | gene rule | PMID
rxn00453_c0: O-acetyl-L-homoserine:methanethiol 3-amino-3-carboxypropyltransferase | MTTL + O-Acetyl-L-homoserine → H+ + L-Methionine + Acetate | cytosol | 2.5.1.49 | AE015928_1_1971 or AE015928_1_2446 | -
rxn00952_c0: O-acetyl-L-homoserine:hydrogen sulfide S-(3-amino-3-carboxypropyl)transferase | O-Acetyl-L-homoserine + H2S → Homocysteine + Acetate | cytosol | 2.5.1.49 | AE015928_1_1971 or AE015928_1_2446 | -
rxn05733_c0: O3-acetyl-L-serine:thiosulfate 2-amino-2-carboxyethyltransferase (reducing, L-cysteine-forming) | O-Acetyl-L-serine + H2S2O3 + trdrd → H+ + Acetate + L-Cysteine + Sulfite + trdox | cytosol | 2.5.1.49 | AE015928_1_1901 or AE015928_1_1971 or AE015928_1_2446 or AE015928_1_3151 | -

Genes: AE015928_1_1971, AE015928_1_2446, AE015928_1_1901, AE015928_1_3151